Valine, leucine, and isoleucine metabolism in Streptococcus pneumoniae GA44452
Subsystem of AGORA2 Streptococcus pneumoniae GA44452, a genome-scale metabolic model of Streptococcus pneumoniae GA44452, version 2.01. It holds 22 reactions and 12 genes.

1. dihydroxy-acid dehydratase (2,3-dihydroxy-3-methylbutanoate) (DHAD1), EC 4.2.1.9
   (R)-2,3-Dihydroxy-3-methylbutanoate -> 3-methyl-2-oxobutanoate + H2O  (cytosol)
   Genes: 760825.3.2126.peg

2. 3-methyl-2-oxobutanoate synthase (3MOBS), EC 2.3.3.13, 4.1.3.12
   3-Carboxy-3-hydroxy-4-methylpentanoate + CoA + H+ <-> 3-methyl-2-oxobutanoate + Acetyl-CoA + H2O  (cytosol)
   Genes: 760825.3.1266.peg or 760825.3.1267.peg

3. Valine Transaminase (VALTA), EC 2.6.1.42, 2.6.1.6
   2-Oxoglutarate + L-valine <-> 3-methyl-2-oxobutanoate + L-glutamate  (cytosol)
   Genes: 760825.3.852_18.peg

4. Isoleucine Transaminase (ILETA), EC 2.6.1.42
   2-Oxoglutarate + L-isoleucine <-> 3-methyl-2-oxopentanoate + L-glutamate  (cytosol)
   Genes: 760825.3.852_18.peg

5. 2-oxoisovalerate dehydrogenase (acylating; 3-methyl-2-oxopentanoate) (OIVD3), EC 1.2.1.25
   3-methyl-2-oxopentanoate + CoA + NAD+ -> 2-methylbutanoyl-CoA(4-) + CO2 + NADH  (cytosol)

6. Leucine Transaminase (LEUTA), EC 2.6.1.42, 2.6.1.6, 2.6.1.67
   2-Oxoglutarate + L-leucine <-> 4-methyl-2-oxopentanoate + L-glutamate  (cytosol)
   Genes: 760825.3.852_18.peg

7. 2-oxoisovalerate dehydrogenase (acylating; 4-methyl-2-oxopentaoate) (OIVD1r), EC 1.2.1.25
   4-methyl-2-oxopentanoate + CoA + NAD+ <-> CO2 + Isovaleryl-CoA + NADH  (cytosol)

8. (2R,3S)-3-methylmalate:NAD+ oxidoreductase (IPMD2)
   D-erythro-3-Methylmalate + NAD+ -> 2-Oxobutanoate + CO2 + NADH  (cytosol)
   Genes: 760825.3.1265.peg

9. (S)-2-Aceto-2-hydroxybutanoate pyruvate-lyase (carboxylating) (ACHBPL), EC 2.2.1.6
   2-Oxobutanoate + Hydroxy ethyl Thiamin diphosphate <-> (S)-2-Aceto-2-hydroxybutanoate + Thiamine diphosphate  (cytosol)
   Genes: 760825.3.453_6.peg or 760825.3.454_7.peg

10. (S)-2-Aceto-2-hydroxybutanoate isomerase (2AHBUTI), EC 1.1.1.86, 5.4.99.3
   (S)-2-Aceto-2-hydroxybutanoate <-> (R)-3-Hydroxy-3-methyl-2-oxopentanoate  (cytosol)
   Genes: SPAR84_RS05640

11. (R)-2,3-Dihydroxy-3-methylpentanoate:NADP+ oxidoreductase (23DHMPO), EC 1.1.1.86
   (R)-2,3-Dihydroxy-3-methylpentanoate + NADP+ <-> (R)-3-Hydroxy-3-methyl-2-oxopentanoate + H+ + NADPH  (cytosol)
   Genes: SPAR84_RS05640

12. ketol-acid reductoisomerase (2-Acetolactate) (KARA2), EC 1.1.1.86
   (S)-2-Aceto-2-hydroxybutanoate + H+ + NADPH <-> (R)-2,3-Dihydroxy-3-methylpentanoate + NADP+  (cytosol)
   Genes: 760825.3.455.peg

13. Dihydroxy-acid dehydratase (2,3-dihydroxy-3-methylpentanoate) (DHAD2), EC 4.2.1.9
   (R)-2,3-Dihydroxy-3-methylpentanoate -> 3-methyl-2-oxopentanoate + H2O  (cytosol)
   Genes: 760825.3.2126.peg

14. pyruvatethiamin diphosphate acetaldehydetransferase (ACLS_a), EC 2.2.1.6
   H+ + Pyruvate + Thiamine diphosphate -> CO2 + Hydroxy ethyl Thiamin diphosphate  (cytosol)
   Genes: SPAR84_RS05630 and SPAR84_RS05635

15. 2-Acetolactate pyruvate-lyase (carboxylating) (ACLS_b), EC 2.2.1.6
   (S)-2-Acetolactate + Thiamine diphosphate <-> Hydroxy ethyl Thiamin diphosphate + Pyruvate  (cytosol)
   Genes: 760825.3.453_6.peg or 760825.3.454_7.peg

16. 3-isopropylmalate dehydrogenase (EC 1.1.1.85) (IPMDr)
   3-Carboxy-2-hydroxy-4-methylpentanoate + NAD+ <-> 3-Carboxy-4-methyl-2-oxopentanoate + H+ + NADH  (cytosol)
   Genes: 760825.3.1265.peg

17. 2-Oxo-4-methyl-3-carboxypentanoate decarboxylation (OMCDC), EC 1.1.1.85
   3-Carboxy-4-methyl-2-oxopentanoate + H+ -> 4-methyl-2-oxopentanoate + CO2  (cytosol)

18. 3-isopropylmalate dehydratase (IPPMIa), EC 4.2.1.33
   3-Carboxy-2-hydroxy-4-methylpentanoate <-> 2-Isopropylmaleate + H2O  (cytosol)
   Genes: 760825.3.1263_16.peg

19. 2-isopropylmalate hydratase (IPPMIb), EC 4.2.1.33
   2-Isopropylmaleate + H2O <-> 3-Carboxy-3-hydroxy-4-methylpentanoate  (cytosol)
   Genes: 760825.3.1263_16.peg

20. ketol-acid reductoisomerase (2,3-dihydroxy-3-methylbutanoate) (KARA1), EC 1.1.1.86
   (R)-2,3-Dihydroxy-3-methylbutanoate + NADP+ <-> (S)-2-Acetolactate + H+ + NADPH  (cytosol)
   Genes: 760825.3.455.peg

21. (S)-2-Acetolactate isomerase (ALACI), EC 5.4.99.3, 1.1.1.86
   (S)-2-Acetolactate <-> 2-Oxo-3-hydroxyisovalerate  (cytosol)
   Genes: 760825.3.455.peg

22. ketol-acid reductoisomerase (2,3-dihydroxy-3-methylbutanoate) (KARA3), EC 1.1.1.86
   (R)-2,3-Dihydroxy-3-methylbutanoate + NADP+ <-> 2-Oxo-3-hydroxyisovalerate + H+ + NADPH  (cytosol)
   Genes: 760825.3.455.peg

Genes: SPAR84_RS05640, 760825.3.1266.peg, 760825.3.1267.peg, 760825.3.453_6.peg, 760825.3.454_7.peg, SPAR84_RS05630, SPAR84_RS05635, 760825.3.455.peg, 760825.3.2126.peg, 760825.3.852_18.peg, 760825.3.1265.peg, 760825.3.1263_16.peg